A KEGG organism pathway
Organism: Methylorubrum zatmanii (Prokaryotes > Bacteria > Alphaproteobacteria > Methylorubrum) (part 2 of 2)
Genes are placed on KEGG's reference pathway by orthology. The organism may not use every step.

## Further reactions
- Glycolate <=> Glyoxylate. Glycolate + NAD+ <=> Glyoxylate + NADH + H+ (R00717, EC 1.1.1.26, 1.1.1.29). Catalysed by glyoxylate reductase: B2G69_09355; glycerate dehydrogenase: B2G69_16640.
- Succinate + 2-Hydroxy-2,4-pentadienoate <=> 2-Hydroxy-6-oxonona-2,4-diene-1,9-dioate. 2-Hydroxy-2,4-pentadienoate + Succinate <=> 2-Hydroxy-6-oxonona-2,4-diene-1,9-dioate + H2O (R02603, EC 3.7.1.14). Catalysed by 2-hydroxy-6-oxonona-2,4-dienedioate hydrolase: B2G69_00890.
- Pyruvate <=> Phosphoenolpyruvate. ATP + Pyruvate <=> ADP + Phosphoenolpyruvate (R00200, EC 2.7.1.40). Catalysed by pyruvate kinase: B2G69_21260.
- Pyruvate <=> Acetyl-CoA. Pyruvate + CoA + NAD+ <=> Acetyl-CoA + CO2 + NADH + H+ (R00209, EC 1.2.1.104). Catalysed by pyruvate dehydrogenase E1 component subunit alpha: B2G69_21490; pyruvate dehydrogenase E1 component subunit beta: B2G69_21495; dihydrolipoyl dehydrogenase: B2G69_02315, B2G69_15900, B2G69_21510; pyruvate dehydrogenase E2 component (dihydrolipoyllysine-residue acetyltransferase): B2G69_21505.
- Succinate semialdehyde <=> Succinate. Succinate semialdehyde + NAD+ + H2O <=> Succinate + NADH + H+ (R00713, EC 1.2.1.16). Catalysed by succinate-semialdehyde dehydrogenase / glutarate-semialdehyde dehydrogenase: B2G69_02965, B2G69_13670.
- Succinate semialdehyde <=> Succinate. Succinate semialdehyde + NADP+ + H2O <=> Succinate + NADPH + H+ (R00714, EC 1.2.1.16, 1.2.1.79). Catalysed by succinate-semialdehyde dehydrogenase / glutarate-semialdehyde dehydrogenase: B2G69_02965, B2G69_13670.
- (S)-3-Hydroxybutanoyl-CoA <=> Acetoacetyl-CoA. (S)-3-Hydroxybutanoyl-CoA + NADP+ <=> Acetoacetyl-CoA + NADPH + H+ (R01976, EC 1.1.1.157). Catalysed by 3-hydroxybutyryl-CoA dehydrogenase: B2G69_15365.
- L-Glutamate <=> L-Glutamine. 2 L-Glutamate + NADP+ <=> L-Glutamine + 2-Oxoglutarate + NADPH + H+ (R00114, EC 1.4.1.13). Catalysed by glutamate synthase (NADPH) large chain: B2G69_23885; glutamate synthase (NADPH) small chain: gltD.
- 2-Oxoglutarate <=> Succinyl-CoA. 2-Oxoglutarate + CoA + NAD+ <=> Succinyl-CoA + CO2 + NADH + H+ (R08549, EC 1.2.1.105). Catalysed by 2-oxoglutarate dehydrogenase E1 component: B2G69_15890; dihydrolipoyl dehydrogenase: B2G69_02315, B2G69_15900, B2G69_21510; 2-oxoglutarate dehydrogenase E2 component (dihydrolipoamide succinyltransferase): B2G69_15895.
- 4-Aminobutanoate <=> Succinate semialdehyde. 4-Aminobutanoate + Pyruvate <=> Succinate semialdehyde + L-Alanine (R10178, EC 2.6.1.96). Catalysed by 4-aminobutyrate---pyruvate transaminase: B2G69_22105.
- L-Glutamate <=> L-Glutamyl-tRNA(Glu). tRNA(Glu) + L-Glutamate + ATP <=> L-Glutamyl-tRNA(Glu) + Diphosphate + AMP (R05578, EC 6.1.1.17). Catalysed by glutamyl-tRNA synthetase: B2G69_05385, B2G69_05750.
- 5-Aminolevulinate <=> Porphobilinogen. 2 5-Aminolevulinate <=> Porphobilinogen + 2 H2O (R00036, EC 4.2.1.24). Catalysed by porphobilinogen synthase: B2G69_03145.
- Porphobilinogen <=> Hydroxymethylbilane. 4 Porphobilinogen + H2O <=> Hydroxymethylbilane + 4 Ammonia (R00084, EC 2.5.1.61). Catalysed by hydroxymethylbilane synthase: B2G69_06230.
- Hydroxymethylbilane <=> Uroporphyrinogen III. Hydroxymethylbilane <=> Uroporphyrinogen III + H2O (R03165, EC 4.2.1.75). Catalysed by uroporphyrinogen-III synthase: B2G69_10435.
- Uroporphyrinogen III <=> Precorrin 2. 2 S-Adenosyl-L-methionine + Uroporphyrinogen III <=> 2 S-Adenosyl-L-homocysteine + Precorrin 2 (R03194, EC 2.1.1.107). Catalysed by uroporphyrin-III C-methyltransferase / precorrin-2 dehydrogenase / sirohydrochlorin ferrochelatase: B2G69_23680.
- Precorrin 2 <=> Sirohydrochlorin. Precorrin 2 + NAD+ <=> Sirohydrochlorin + NADH + H+ (R03947, EC 1.3.1.76). Catalysed by uroporphyrin-III C-methyltransferase / precorrin-2 dehydrogenase / sirohydrochlorin ferrochelatase: B2G69_23680.
- 3-Phospho-D-glycerate <=> 3-Phosphonooxypyruvate. 3-Phospho-D-glycerate + NAD+ <=> 3-Phosphonooxypyruvate + NADH + H+ (R01513, EC 1.1.1.95). Catalysed by D-3-phosphoglycerate dehydrogenase / 2-oxoglutarate reductase: B2G69_08445, B2G69_10065.
- D-Fructose 6-phosphate <=> D-Erythrose 4-phosphate. D-Fructose 6-phosphate + Orthophosphate <=> Acetyl phosphate + D-Erythrose 4-phosphate + H2O (R00761, EC 4.1.2.22). Catalysed by xylulose-5-phosphate/fructose-6-phosphate phosphoketolase: B2G69_09570, B2G69_12885.
- D-Ribose 5-phosphate <=> 5-Phospho-alpha-D-ribose 1-diphosphate. ATP + D-Ribose 5-phosphate <=> AMP + 5-Phospho-alpha-D-ribose 1-diphosphate (R01049, EC 2.7.6.1). Catalysed by ribose-phosphate pyrophosphokinase: B2G69_01180.
- D-Lysine <=> 6-Amino-2-oxohexanoate. D-Lysine + 2-Oxo acid <=> 6-Amino-2-oxohexanoate + D-Amino acid (R02851, EC 2.6.1.21). Catalysed by D-alanine transaminase: B2G69_11965.
- L-Serine <=> O-Acetyl-L-serine. L-Serine + Acetyl-CoA <=> O-Acetyl-L-serine + CoA (R00586, EC 2.3.1.30). Catalysed by serine O-acetyltransferase: B2G69_13160, B2G69_18010.
- Hydrogen sulfide + O-Acetyl-L-serine <=> Acetate + L-Cysteine. O-Acetyl-L-serine + Hydrogen sulfide <=> L-Cysteine + Acetate (R00897, EC 2.5.1.47). Catalysed by cysteine synthase: B2G69_11850, B2G69_14580.
- 5,10-Methylenetetrahydromethanopterin <=> 5,10-Methenyltetrahydromethanopterin. 5,10-Methylenetetrahydromethanopterin + NADP+ <=> 5,10-Methenyltetrahydromethanopterin + NADPH (R08059, EC 1.5.1.-). Catalysed by methylenetetrahydrofolate/methylenetetrahydromethanopterin dehydrogenase (NADP+): B2G69_16645; methylene-tetrahydromethanopterin dehydrogenase: B2G69_16805.
- 2-Phospho-D-glycerate <=> 3-Phospho-D-glycerate (R01518, EC 5.4.2.11). Catalysed by 2,3-bisphosphoglycerate-dependent phosphoglycerate mutase: B2G69_07925, B2G69_14065, B2G69_19965.
- alpha-D-Glucose 6-phosphate <=> beta-D-Fructose 6-phosphate (R02740, EC 5.3.1.9). Catalysed by transaldolase / glucose-6-phosphate isomerase: B2G69_04490.
- 4-Maleylacetoacetate <=> 4-Fumarylacetoacetate (R03181, EC 5.2.1.2). Catalysed by maleylacetoacetate isomerase: B2G69_20720.
- 3-Fumarylpyruvate <=> Fumarate + Pyruvate. 3-Fumarylpyruvate + H2O <=> Fumarate + Pyruvate (R01085, EC 3.7.1.20). Catalysed by fumarylpyruvate hydrolase: B2G69_24930.
- Formate <=> CO2. Formate + NAD+ <=> H+ + CO2 + NADH (R00519, EC 1.17.1.9). Catalysed by formate dehydrogenase major subunit: B2G69_04005, B2G69_04885, B2G69_09175; formate dehydrogenase iron-sulfur subunit: B2G69_04000, B2G69_09180; formate dehydrogenase subunit delta: B2G69_04010; formate dehydrogenase subunit gamma: B2G69_03995, B2G69_09185; formate dehydrogenase beta subunit: B2G69_04880.
- 2,3-Dihydroxytoluene <=> 2-Hydroxy-6-keto-2,4-heptadienoate. 2,3-Dihydroxytoluene + Oxygen <=> 2-Hydroxy-6-keto-2,4-heptadienoate (R04089, EC 1.13.11.2). Catalysed by catechol 2,3-dioxygenase: B2G69_02210.
- Formylmethanofuran <=> Formate. Formylmethanofuran + H2O <=> Formate + Methanofuran (R08060, EC 1.2.7.12). Catalysed by formylmethanofuran dehydrogenase subunit A: B2G69_16790; formylmethanofuran dehydrogenase subunit B: B2G69_16795; formylmethanofuran dehydrogenase subunit C: B2G69_16780.
- Formaldehyde <=> 5,10-Methylenetetrahydromethanopterin. 5,6,7,8-Tetrahydromethanopterin + Formaldehyde <=> 5,10-Methylenetetrahydromethanopterin + H2O (R08058, EC 4.2.1.147). Catalysed by 5,6,7,8-tetrahydromethanopterin hydro-lyase: B2G69_14880, B2G69_16830, B2G69_23280.
- Methylamine <=> N-Methyl-L-glutamate. Methylamine + L-Glutamate <=> Ammonia + N-Methyl-L-glutamate (R01586, EC 2.1.1.21). Catalysed by methylamine---glutamate N-methyltransferase subunit A: B2G69_15940; methylamine---glutamate N-methyltransferase subunit B: B2G69_15945; methylamine---glutamate N-methyltransferase subunit C: B2G69_15950.
- N-Methyl-L-glutamate <=> Formaldehyde. N-Methyl-L-glutamate + Acceptor + H2O <=> L-Glutamate + Formaldehyde + Reduced acceptor (R00609, EC 1.5.99.5). Catalysed by methylglutamate dehydrogenase subunit A: B2G69_15930; methylglutamate dehydrogenase subunit B: B2G69_15925; methylglutamate dehydrogenase subunit C: B2G69_15920; methylglutamate dehydrogenase subunit D: B2G69_15915.
- D-Gluconic acid <=> 6-Phospho-D-gluconate. ATP + D-Gluconic acid <=> ADP + 6-Phospho-D-gluconate (R01737, EC 2.7.1.12). Catalysed by gluconokinase: B2G69_24870.
- L-Aspartate 4-semialdehyde <=> (2S,4S)-4-Hydroxy-2,3,4,5-tetrahydrodipicolinate. L-Aspartate 4-semialdehyde + Pyruvate <=> (2S,4S)-4-Hydroxy-2,3,4,5-tetrahydrodipicolinate + H2O (R10147, EC 4.3.3.7). Catalysed by 4-hydroxy-tetrahydrodipicolinate synthase: B2G69_10245, B2G69_23525.
- 3-Hydroxypimeloyl-CoA <=> 3-Oxopimeloyl-CoA. 3-Hydroxypimeloyl-CoA + NAD+ <=> 3-Oxopimeloyl-CoA + NADH + H+ (R05305, EC 1.1.1.35). Catalysed by 3-hydroxyacyl-CoA dehydrogenase / enoyl-CoA hydratase / 3-hydroxybutyryl-CoA epimerase: B2G69_23770.
- Xanthine <=> Urate. Xanthine + NAD+ + H2O <=> Urate + NADH + H+ (R02103, EC 1.17.1.4). Catalysed by xanthine dehydrogenase YagR molybdenum-binding subunit: B2G69_00245, B2G69_11170, B2G69_21640; xanthine dehydrogenase YagS FAD-binding subunit: B2G69_00240, B2G69_11165, B2G69_21635; xanthine dehydrogenase YagT iron-sulfur-binding subunit: B2G69_00235, B2G69_11160, B2G69_21630.
- 5-Hydroxyisourate <=> 5-Hydroxy-2-oxo-4-ureido-2,5-dihydro-1H-imidazole-5-carboxylate. 5-Hydroxyisourate + H2O <=> 5-Hydroxy-2-oxo-4-ureido-2,5-dihydro-1H-imidazole-5-carboxylate (R06601, EC 3.5.2.17). Catalysed by 5-hydroxyisourate hydrolase: B2G69_16395, B2G69_22670.
- (S)-Allantoin <=> Allantoate. (S)-Allantoin + H2O <=> Allantoate (R02425, EC 3.5.2.5). Catalysed by allantoinase: B2G69_16390.
- Urea <=> HCO3- + Ammonia. Urea + 2 H2O <=> HCO3- + 2 Ammonia (R13420, EC 3.5.1.5). Catalysed by urease subunit alpha: B2G69_13260, B2G69_22640; urease subunit gamma/beta: B2G69_13255, B2G69_22650.
- Ammonia <=> L-Glutamine. ATP + L-Glutamate + Ammonia <=> ADP + Orthophosphate + L-Glutamine (R00253, EC 6.3.1.2). Catalysed by glutamine synthetase: B2G69_00445, B2G69_19495, B2G69_19500.
- (S)-Ureidoglycine <=> (S)-Ureidoglycolate. (S)-Ureidoglycine + H2O <=> (S)-Ureidoglycolate + Ammonia (R05554, EC 3.5.3.26). Catalysed by (S)-ureidoglycine aminohydrolase: B2G69_16375.
- Acrylic acid <=> Acrylamide. Acrylic acid + Ammonia <=> Acrylamide + H2O (R05551, EC 3.5.1.4). Catalysed by amidase: B2G69_14290, amiE (B2G69_24420).
- 3'-Phosphoadenylyl sulfate <=> Adenylyl sulfate. 3'-Phosphoadenylyl sulfate + H2O <=> Adenylyl sulfate + Orthophosphate (R00508, EC 3.1.3.7). Catalysed by 3'(2'), 5'-bisphosphate nucleotidase: B2G69_15280.
- O-Succinyl-L-homoserine + Hydrogen sulfide <=> L-Homocysteine + Succinate (R01288, EC 2.5.1.48). Catalysed by cystathionine gamma-synthase: B2G69_21855.
- Thiosulfate <=> Sulfite. Thiosulfate + Cyanide ion <=> Sulfite + Thiocyanate (R01931, EC 2.8.1.1). Catalysed by thiosulfate/3-mercaptopyruvate sulfurtransferase: B2G69_20280.
- D-Glucose 1-phosphate <=> UDP-glucose. UTP + D-Glucose 1-phosphate <=> Diphosphate + UDP-glucose (R00289, EC 2.7.7.9). Catalysed by UTP--glucose-1-phosphate uridylyltransferase: B2G69_23925.
- UDP-glucose <=> UDP-glucuronate. UDP-glucose + H2O + 2 NAD+ <=> UDP-glucuronate + 2 NADH + 2 H+ (R00286, EC 1.1.1.22). Catalysed by UDPglucose 6-dehydrogenase: B2G69_17200, B2G69_22695.
- O-Phospho-L-serine <=> L-Serine. O-Phospho-L-serine + H2O <=> L-Serine + Orthophosphate (R00582, EC 3.1.3.3). Catalysed by phosphoserine phosphatase: B2G69_20805.
- (R)-Lactate <=> Pyruvate. (R)-Lactate + NAD+ <=> Pyruvate + NADH + H+ (R00704, EC 1.1.1.28). Catalysed by D-lactate dehydrogenase: B2G69_03685, B2G69_12860.
- Ethanol <=> Acetaldehyde. Ethanol + NAD+ <=> Acetaldehyde + NADH + H+ (R00754, EC 1.1.1.1). Catalysed by alcohol / (R,R)-butanediol / aldehyde dehydrogenase: B2G69_25530.
- D-Fructose 1-phosphate <=> Glycerone phosphate. D-Fructose 1-phosphate <=> Glycerone phosphate + D-Glyceraldehyde (R02568, EC 4.1.2.13). Catalysed by fructose-bisphosphate aldolase, class II: B2G69_19460.
- alpha-D-Glucose <=> beta-D-Glucose (R01602, EC 5.1.3.3). Catalysed by aldose 1-epimerase: B2G69_21930.
- D-Glucono-1,5-lactone <=> D-Gluconic acid. D-Glucono-1,5-lactone + H2O <=> D-Gluconic acid (R01519, EC 3.1.1.17). Catalysed by gluconolactonase: B2G69_09825.
- beta-D-Glucose <=> beta-D-Glucose 6-phosphate. ATP + beta-D-Glucose <=> ADP + beta-D-Glucose 6-phosphate (R01600, EC 2.7.1.2). Catalysed by glucokinase: B2G69_03970.
- alpha-D-Glucose <=> alpha-D-Glucose 6-phosphate. ATP + alpha-D-Glucose <=> ADP + alpha-D-Glucose 6-phosphate (R01786, EC 2.7.1.2). Catalysed by glucokinase: B2G69_03970.
- D-Glucose 1-phosphate <=> alpha-D-Glucose 6-phosphate (R00959, EC 5.4.2.2). Catalysed by phosphomannomutase / phosphoglucomutase: B2G69_02535.
- Benzoyl phosphate <=> Benzoate. Benzoyl phosphate + H2O <=> Benzoate + Orthophosphate (R01421, EC 3.6.1.7). Catalysed by acylphosphatase: B2G69_22550.
- Pyridoxine <=> Pyridoxal. Pyridoxine + NADP+ <=> Pyridoxal + NADPH + H+ (R01708, EC 1.1.1.65). Catalysed by pyridoxine 4-dehydrogenase: B2G69_00780, B2G69_05425.
- Pyridoxamine <=> Pyridoxal. Pyridoxamine + H2O + Oxygen <=> Pyridoxal + Ammonia + Hydrogen peroxide (R01710, EC 1.4.3.5). Catalysed by pyridoxamine 5'-phosphate oxidase: B2G69_03220, B2G69_03410.
- Pyridoxine <=> Pyridoxal. Pyridoxine + Oxygen <=> Pyridoxal + Hydrogen peroxide (R01711, EC 1.4.3.5). Catalysed by pyridoxamine 5'-phosphate oxidase: B2G69_03220, B2G69_03410.
- L-Homoserine <=> O-Phospho-L-homoserine. ATP + L-Homoserine <=> ADP + O-Phospho-L-homoserine (R01771, EC 2.7.1.39). Catalysed by homoserine kinase type II: B2G69_20405.
- O-Phospho-L-homoserine <=> L-Threonine. O-Phospho-L-homoserine + H2O <=> L-Threonine + Orthophosphate (R01466, EC 4.2.3.1). Catalysed by threonine synthase: B2G69_23830.
- L-Threonine <=> Glycine. L-Threonine <=> Glycine + Acetaldehyde (R00751, EC 4.1.2.48). Catalysed by threonine aldolase: B2G69_05225, B2G69_23165.
- L-Homoserine <=> L-Aspartate 4-semialdehyde. L-Homoserine + NAD+ <=> L-Aspartate 4-semialdehyde + NADH + H+ (R01773, EC 1.1.1.3). Catalysed by homoserine dehydrogenase: B2G69_17300.
- L-Homoserine <=> L-Aspartate 4-semialdehyde. L-Homoserine + NADP+ <=> L-Aspartate 4-semialdehyde + NADPH + H+ (R01775, EC 1.1.1.3). Catalysed by homoserine dehydrogenase: B2G69_17300.
- L-Homoserine <=> O-Succinyl-L-homoserine. Succinyl-CoA + L-Homoserine <=> CoA + O-Succinyl-L-homoserine (R01777, EC 2.3.1.46). Catalysed by homoserine O-acetyltransferase/O-succinyltransferase: B2G69_02245, B2G69_16465, B2G69_24440; homoserine O-succinyltransferase/O-acetyltransferase: B2G69_05000.
- 2,4-Diketo-3-deoxy-L-fuconate <=> (S)-Lactate. 2,4-Diketo-3-deoxy-L-fuconate + H2O <=> (S)-Lactate + Pyruvate (R10691, EC 3.7.1.26). Catalysed by 2,4-didehydro-3-deoxy-L-rhamnonate hydrolase: B2G69_01950.
- epsilon-Caprolactone <=> 6-Hydroxyhexanoic acid. epsilon-Caprolactone + H2O <=> 6-Hydroxyhexanoic acid (R03751, EC 3.1.1.17). Catalysed by gluconolactonase: B2G69_09825.
- N-Succinyl-LL-2,6-diaminoheptanedioate <=> LL-2,6-Diaminoheptanedioate. N-Succinyl-LL-2,6-diaminoheptanedioate + H2O <=> Succinate + LL-2,6-Diaminoheptanedioate (R02734, EC 3.5.1.18). Catalysed by succinyl-diaminopimelate desuccinylase: B2G69_15825.
- LL-2,6-Diaminoheptanedioate <=> meso-2,6-Diaminoheptanedioate (R02735, EC 5.1.1.7). Catalysed by diaminopimelate epimerase: B2G69_21140.
- meso-2,6-Diaminoheptanedioate <=> L-Lysine. meso-2,6-Diaminoheptanedioate <=> L-Lysine + CO2 (R00451, EC 4.1.1.20). Catalysed by diaminopimelate decarboxylase: B2G69_16595, B2G69_24685.
- L-Fuculose 1-phosphate <=> (S)-Lactaldehyde + Glycerone phosphate. L-Fuculose 1-phosphate <=> Glycerone phosphate + (S)-Lactaldehyde (R02262, EC 4.1.2.17). Catalysed by L-fuculose-phosphate aldolase: B2G69_05845.
- (2E)-5-Methylhexa-2,4-dienoyl-CoA <=> 3-Hydroxy-5-methylhex-4-enoyl-CoA. (2E)-5-Methylhexa-2,4-dienoyl-CoA + H2O <=> 3-Hydroxy-5-methylhex-4-enoyl-CoA (R08093, EC 4.2.1.17). Catalysed by 3-hydroxyacyl-CoA dehydrogenase / enoyl-CoA hydratase / 3-hydroxybutyryl-CoA epimerase: B2G69_23770.
- 3-Hydroxy-5-methylhex-4-enoyl-CoA <=> 5-Methyl-3-oxo-4-hexenoyl-CoA. 3-Hydroxy-5-methylhex-4-enoyl-CoA + NAD+ <=> 5-Methyl-3-oxo-4-hexenoyl-CoA + NADH + H+ (R08094, EC 1.1.1.35). Catalysed by 3-hydroxyacyl-CoA dehydrogenase / enoyl-CoA hydratase / 3-hydroxybutyryl-CoA epimerase: B2G69_23770.
- 4-Hydroxyphenylglyoxylate <=> 4-Hydroxybenzaldehyde. 4-Hydroxyphenylglyoxylate <=> 4-Hydroxybenzaldehyde + CO2 (R02672, EC 4.1.1.7). Catalysed by benzoylformate decarboxylase: B2G69_20070.
- O-Phospho-L-serine <=> 3-Phosphonooxypyruvate. O-Phospho-L-serine + 2-Oxoglutarate <=> 3-Phosphonooxypyruvate + L-Glutamate (R04173, EC 2.6.1.52). Catalysed by phosphoserine aminotransferase: B2G69_10060.
- 2,3,4,5-Tetrahydrodipicolinate <=> (2S,4S)-4-Hydroxy-2,3,4,5-tetrahydrodipicolinate. 2,3,4,5-Tetrahydrodipicolinate + NAD+ + H2O <=> (2S,4S)-4-Hydroxy-2,3,4,5-tetrahydrodipicolinate + NADH + H+ (R04198, EC 1.17.1.8). Catalysed by 4-hydroxy-tetrahydrodipicolinate reductase: B2G69_19970.
- 2,3,4,5-Tetrahydrodipicolinate <=> (2S,4S)-4-Hydroxy-2,3,4,5-tetrahydrodipicolinate. 2,3,4,5-Tetrahydrodipicolinate + NADP+ + H2O <=> (2S,4S)-4-Hydroxy-2,3,4,5-tetrahydrodipicolinate + NADPH + H+ (R04199, EC 1.17.1.8). Catalysed by 4-hydroxy-tetrahydrodipicolinate reductase: B2G69_19970.
- Protoanemonin <=> cis-Acetylacrylate. Protoanemonin + H2O <=> cis-Acetylacrylate (R05510, EC 3.1.1.45). Catalysed by carboxymethylenebutenolidase: B2G69_16680.
- 2,3,4,5-Tetrahydrodipicolinate <=> N-Succinyl-2-L-amino-6-oxoheptanedioate. Succinyl-CoA + 2,3,4,5-Tetrahydrodipicolinate + H2O <=> CoA + N-Succinyl-2-L-amino-6-oxoheptanedioate (R04365, EC 2.3.1.117). Catalysed by 2,3,4,5-tetrahydropyridine-2,6-dicarboxylate N-succinyltransferase: B2G69_15510.
- N-Succinyl-LL-2,6-diaminoheptanedioate <=> N-Succinyl-2-L-amino-6-oxoheptanedioate. N-Succinyl-LL-2,6-diaminoheptanedioate + 2-Oxoglutarate <=> N-Succinyl-2-L-amino-6-oxoheptanedioate + L-Glutamate (R04475, EC 2.6.1.17). Catalysed by acetylornithine/N-succinyldiaminopimelate aminotransferase: B2G69_02285; N-succinyldiaminopimelate aminotransferase: B2G69_20020.
- cis-4-Carboxymethylenebut-2-en-4-olide <=> 2-Maleylacetate. cis-4-Carboxymethylenebut-2-en-4-olide + H2O <=> 2-Maleylacetate (R03893, EC 3.1.1.45). Catalysed by carboxymethylenebutenolidase: B2G69_16680.
- 3-Sulfocatechol <=> 2-Hydroxymuconate. 3-Sulfocatechol + Oxygen + H2O <=> 2-Hydroxymuconate + Sulfite (R07795, EC 1.13.11.2). Catalysed by catechol 2,3-dioxygenase: B2G69_02210.
- Ethanol <=> Acetaldehyde. Ethanol + 2 Ferricytochrome c <=> 2 Ferrocytochrome c + Acetaldehyde + 2 H+ (R05198, EC 1.1.2.8). Catalysed by alcohol dehydrogenase (cytochrome c): B2G69_14165.
- 2-Chloroethanol <=> Chloroacetaldehyde. 2-Chloroethanol + 2 Ferricytochrome c <=> Chloroacetaldehyde + 2 Ferrocytochrome c + 2 H+ (R05285, EC 1.1.2.8). Catalysed by alcohol dehydrogenase (cytochrome c): B2G69_14165.
- Chloroacetic acid <=> Glycolate. Chloroacetic acid + H2O <=> Glycolate + Hydrochloric acid (R05287, EC 3.8.1.2, 3.8.1.3). Catalysed by 2-haloacid dehalogenase: B2G69_24030; haloacetate dehalogenase: B2G69_01135.
- 2-Chloroethanol <=> Chloroacetaldehyde. 2-Chloroethanol + 2 Ferricytochrome cL <=> Chloroacetaldehyde + 2 Ferrocytochrome cL + 2 H+ (R09128, EC 1.1.2.7). Catalysed by methanol dehydrogenase (cytochrome c) subunit 1: B2G69_02660; methanol dehydrogenase (cytochrome c) subunit 2: B2G69_02645.
- 3-Vinylcatechol <=> 2-Hydroxy-6-oxoocta-2,4,7-trienoate. 3-Vinylcatechol + Oxygen <=> 2-Hydroxy-6-oxoocta-2,4,7-trienoate (R05404, EC 1.13.11.2). Catalysed by catechol 2,3-dioxygenase: B2G69_02210.
- Phenylpropanoate <=> cis-3-(Carboxy-ethyl)-3,5-cyclo-hexadiene-1,2-diol. Phenylpropanoate + Oxygen + NADH + H+ <=> cis-3-(Carboxy-ethyl)-3,5-cyclo-hexadiene-1,2-diol + NAD+ (R06782, EC 1.14.12.19). Catalysed by 3-phenylpropionate/trans-cinnamate dioxygenase ferredoxin reductase component: B2G69_11865.
- 4-Chlorocatechol <=> 5-Chloro-2-hydroxymuconic semialdehyde. 4-Chlorocatechol + Oxygen <=> 5-Chloro-2-hydroxymuconic semialdehyde (R05406, EC 1.13.11.2). Catalysed by catechol 2,3-dioxygenase: B2G69_02210.
- Lactoyl-CoA <=> (S)-Lactate. Lactoyl-CoA + Acetate <=> (S)-Lactate + Acetyl-CoA (R05508, EC 2.8.3.1). Catalysed by propionate CoA-transferase: B2G69_17810.
- cis-2-Chloro-4-carboxymethylenebut-2-en-1,4-olide <=> 2-Chloromaleylacetate. cis-2-Chloro-4-carboxymethylenebut-2-en-1,4-olide + H2O <=> 2-Chloromaleylacetate (R05511, EC 3.1.1.45). Catalysed by carboxymethylenebutenolidase: B2G69_16680.
- trans-4-Carboxymethylenebut-2-en-4-olide <=> 2-Maleylacetate. trans-4-Carboxymethylenebut-2-en-4-olide + H2O <=> 2-Maleylacetate (R06838, EC 3.1.1.45). Catalysed by carboxymethylenebutenolidase: B2G69_16680.
- 1-Carboxybiuret <=> Urea-1,3-dicarboxylate. 1-Carboxybiuret + H2O <=> Urea-1,3-dicarboxylate + Ammonia (R12333, EC 3.5.1.131). Catalysed by 1-carboxybiuret hydrolase: B2G69_16135.
- Urea-1-carboxylate <=> CO2. Urea-1-carboxylate + H2O <=> 2 CO2 + 2 Ammonia (R00005, EC 3.5.1.54). Catalysed by allophanate hydrolase: B2G69_12700.
- Biuret <=> Urea-1-carboxylate. Biuret + H2O <=> Urea-1-carboxylate + Ammonia (R05563, EC 3.5.1.84). Catalysed by biuret amidohydrolase: B2G69_16195.
- N-Cyclohexylformamide <=> Cyclohexyl isocyanide. N-Cyclohexylformamide <=> Cyclohexyl isocyanide + H2O (R05771, EC 4.2.1.103). Catalysed by cyclohexyl-isocyanide hydratase: B2G69_03875, B2G69_13040, B2G69_24145.
- 2,5-Dichloro-carboxymethylenebut-2-en-4-olide <=> 2,5-Dichloro-4-oxohex-2-enedioate. 2,5-Dichloro-carboxymethylenebut-2-en-4-olide + H2O <=> 2,5-Dichloro-4-oxohex-2-enedioate (R06835, EC 3.1.1.45). Catalysed by carboxymethylenebutenolidase: B2G69_16680.
- 2-Phenylacetamide <=> Phenylacetic acid. 2-Phenylacetamide + H2O <=> Phenylacetic acid + Ammonia (R02540, EC 3.5.1.4). Catalysed by amidase: B2G69_14290, amiE.
- Phenylacetonitrile <=> Phenylacetic acid. Phenylacetonitrile + 2 H2O <=> Phenylacetic acid + Ammonia (R07855, EC 3.5.5.1). Catalysed by nitrilase: B2G69_13055.
- alpha-Oxo-benzeneacetic acid <=> Benzaldehyde. alpha-Oxo-benzeneacetic acid <=> Benzaldehyde + CO2 (R01764, EC 4.1.1.7). Catalysed by benzoylformate decarboxylase: B2G69_20070.
- Benzonitrile <=> Benzoate. Benzonitrile + 2 H2O <=> Benzoate + Ammonia (R05591, EC 3.5.5.1). Catalysed by nitrilase: B2G69_13055.
- Benzamide <=> Benzoate. Benzamide + H2O <=> Benzoate + Ammonia (R05590, EC 3.5.1.4). Catalysed by amidase: B2G69_14290, amiE.
- Trinitrotoluene <=> 4-Hydroxylamino-2,6-dinitrotoluene. Trinitrotoluene + 2 NADPH + 2 H+ <=> 4-Hydroxylamino-2,6-dinitrotoluene + 2 NADP+ + H2O (R08014, EC 1.-.-.-). Catalysed by N-ethylmaleimide reductase: B2G69_17695.
- Trinitrotoluene <=> 4-Hydroxylamino-2,6-dinitrotoluene. Trinitrotoluene + 2 NADH + 2 H+ <=> 4-Hydroxylamino-2,6-dinitrotoluene + 2 NAD+ + H2O (R08017, EC 1.-.-.-). Catalysed by N-ethylmaleimide reductase: B2G69_17695.
- Trinitrotoluene <=> 2-Hydroxylamino-4,6-dinitrotoluene. Trinitrotoluene + 2 NADH + 2 H+ <=> 2-Hydroxylamino-4,6-dinitrotoluene + 2 NAD+ + H2O (R08042, EC 1.-.-.-). Catalysed by N-ethylmaleimide reductase: B2G69_17695.
- Links (R)-(+)-Citronellal and Citronellate. (R)-(+)-Citronellal + NAD+ + H2O <=> Citronellate + NADH + H+ (R08087, EC 1.2.1.-). Catalysed by citronellol/citronellal dehydrogenase: B2G69_25940.
- Links (S)-(-)-Citronellal and Citronellate. (S)-(-)-Citronellal + NAD+ + H2O <=> Citronellate + NADH + H+ (R08096, EC 1.2.1.-). Catalysed by citronellol/citronellal dehydrogenase: B2G69_25940.
- 5-Fluoromuconolactone <=> 2-Maleylacetate. 5-Fluoromuconolactone + H2O <=> 2-Maleylacetate + Hydrofluoric acid (R08120, EC 3.1.1.45). Catalysed by carboxymethylenebutenolidase: B2G69_16680.
- 4-Fluoromuconolactone <=> 2-Maleylacetate. 4-Fluoromuconolactone + H2O <=> 2-Maleylacetate + Hydrofluoric acid (R08121, EC 3.1.1.45). Catalysed by carboxymethylenebutenolidase: B2G69_16680.
- Ethanol <=> Acetaldehyde. Ethanol + 2 Ferricytochrome cL <=> Acetaldehyde + 2 Ferrocytochrome cL + 2 H+ (R09127, EC 1.1.2.7). Catalysed by methanol dehydrogenase (cytochrome c) subunit 1: B2G69_02660; methanol dehydrogenase (cytochrome c) subunit 2: B2G69_02645.
- 2,3,5-Trichlorodienelactone <=> 2,3,5-Trichloromaleylacetate. 2,3,5-Trichlorodienelactone + H2O <=> 2,3,5-Trichloromaleylacetate (R09136, EC 3.1.1.45). Catalysed by carboxymethylenebutenolidase: B2G69_16680.
- 3-Chloro-2-methyldienelactone <=> 3-Chloro-2-methylmaleylacetate. 3-Chloro-2-methyldienelactone + H2O <=> 3-Chloro-2-methylmaleylacetate (R09220, EC 3.1.1.45). Catalysed by carboxymethylenebutenolidase: B2G69_16680.
- 2-Chloro-5-methyl-cis-dienelactone <=> 2-Chloro-5-methylmaleylacetate. 2-Chloro-5-methyl-cis-dienelactone + H2O <=> 2-Chloro-5-methylmaleylacetate (R09222, EC 3.1.1.45). Catalysed by carboxymethylenebutenolidase: B2G69_16680.
- Links beta-Citronellol and (R)-(+)-Citronellal. beta-Citronellol + NAD+ <=> (R)-(+)-Citronellal + NADH + H+ (R10125, EC 1.1.1.-). Catalysed by citronellol/citronellal dehydrogenase: B2G69_25940.
- Links (-)-Citronellol and (S)-(-)-Citronellal. (-)-Citronellol + NAD+ <=> (S)-(-)-Citronellal + NADH + H+ (R10126, EC 1.1.1.-). Catalysed by citronellol/citronellal dehydrogenase: B2G69_25940.
- Methanesulfonic acid <=> Sulfite. Methanesulfonic acid + Reduced FMN + Oxygen <=> FMN + Sulfite + H2O + Formaldehyde (R10206, EC 1.14.14.34, 1.14.14.5). Catalysed by FMN reductase: B2G69_24580; alkanesulfonate monooxygenase: B2G69_13135, B2G69_24265, B2G69_24600.
- Oxamate <=> Ammonia + Oxalate. Oxamate + H2O <=> Oxalate + Ammonia (R11617, EC 3.5.1.126). Catalysed by oxamate amidohydrolase: B2G69_06575, B2G69_12090.
- Guanidine <=> Carboxyguanidine. ATP + Guanidine + HCO3- <=> ADP + Orthophosphate + Carboxyguanidine (R13626, EC 6.3.4.26). Catalysed by urea/guanidine carboxylase: B2G69_00425.
- Carboxyguanidine <=> Urea-1-carboxylate. Carboxyguanidine + H2O <=> Urea-1-carboxylate + Ammonia (R13628, EC 3.5.1.140). Catalysed by carboxyguanidine deiminase: B2G69_00435; carboxyguanidine deiminase: B2G69_00430.
- Triuret <=> 1-Carboxybiuret. Triuret + H2O <=> 1-Carboxybiuret + Ammonia (R13636, EC 3.5.2.-). Catalysed by triuret hydrolase: B2G69_16145.

## Other genes on the map
- B2G69_04320: 2Fe-2S ferredoxin [K04755]
- B2G69_02655: methanol oxidation system protein MoxJ [K16254]
- B2G69_02650: cytochrome c-L [K16255]
- B2G69_02630: nonribosomal peptide synthetase MxaA [K16256]
- B2G69_02625: VWA domain-containing protein [K16257]
- B2G69_02620: MxaK protein [K16258]
- B2G69_02615: hypothetical protein [K16259]
- B2G69_02610: MxaD protein [K16260]
- B2G69_00225: dimethyl sulfone monooxygenase SfnG [K17228; EC 1.14.14.35]
- B2G69_05410: 3-keto-5-aminohexanoate cleavage protein [K27848; EC 2.3.1.318]
- B2G69_14240: 3-keto-5-aminohexanoate cleavage protein [K27848; EC 2.3.1.318]

The pathway described above: Microbial metabolism in diverse environments - Methylorubrum zatmanii
KEGG pathway mza01120

## Modules complete in this genome
- Pentose phosphate pathway (Pentose phosphate cycle) (M00004)
- Pentose phosphate pathway, oxidative phase, glucose-6P => ribulose-5P (M00006)
- Pentose phosphate pathway, non-oxidative phase, fructose-6P => ribose-5P (M00007)
- Entner-Doudoroff pathway, glucose-6P => glyceraldehyde-3P + pyruvate (M00008)
- Assimilatory sulfate reduction, sulfate => H2S (M00176)
- Assimilatory nitrate reduction, nitrate => ammonia (M00531)
- Phosphate acetyltransferase-acetate kinase pathway, acetyl-CoA => acetate (M00579)
- CAM (Crassulacean acid metabolism), dark (M00168)
- CAM (Crassulacean acid metabolism), light (M00169)
